One subsystem of Generated by homology with MetaCyc database (JunGeng/Microbiota-D3), a genome-scale metabolic model of Clostridiales bacterium: 4 reactions and 2 genes.

- S-Adenosyl-L-methionine + uroporphyrinogen-III => S-adenosyl-L-homocysteine + precorrin-1 + H+ in the system. uroporphyrinogen-III C-methyltransferase;uroporphyrin-III (C2)-methyltransferase;S-adenosyl-L-methionine:uroporphyrinogen-III C-methyltransferase;uroporphyrinogen-III (C2)-methyltransferase, encoded by WP_008725932.1 or WP_040382502.1. Rhea 19090; KEGG R07237.
- precorrin-1 + S-Adenosyl-L-methionine => S-adenosyl-L-homocysteine + precorrin-2 in the system. uroporphyrinogen-III (C7)-methyltransferase;uroporphyrin-III (C7)-methyltransferase;precorrin-1 C-methyltransferase;S-adenosyl-L-methionine:precorrin-1 C-methyltransferase, encoded by WP_008725932.1 or WP_040382502.1. Rhea 21973; KEGG R07238.
- precorrin-2 + NAD+ => NADH + 2 H+ + sirohydrochlorin in the system. precorrin-2 dehydrogenase (EC 1.3.1.76), encoded by WP_040382502.1. Rhea 15613; KEGG R03947.
- Fe2+ + sirohydrochlorin => 2 H+ + siroheme in the system. sirohydrochlorin ferrochelatase (EC 4.99.1.4), encoded by WP_040382502.1. Rhea 24361; KEGG R02864.

Genes: WP_040382502.1, WP_008725932.1

Subsystem: siroheme biosynthesis